One subsystem of Path2Models BMID000000142500, a genome-scale metabolic model of Streptococcus pyogenes A20: 3 reactions and 4 genes.
The model assigns no subsystems; reactions are grouped by the KEGG pathway of their KEGG reaction, so a group may be only a fragment of its pathway. Arrows are two-way because the pipeline did not curate directions.

1. D-alanine:D-alanine ligase (ADP-forming), EC 6.3.2.4
   H(+) + D-alanyl-D-alanine + ADP + phosphate ⇌ 2 D-alanine zwitterion + ATP  (intracellular)
   Genes: A20_1192c

2. alanine racemase, EC 5.1.1.1
   D-alanine zwitterion ⇌ L-alanine zwitterion  (intracellular)
   Genes: A20_1582c

3. D-Alanine:poly(ribitol phosphate) ligase (AMP-forming), EC 6.1.1.13
   H(+) + diphosphate(3-) + AMP + O-D-alanyl-poly(ribitol phosphate) ⇌ D-alanine zwitterion + poly(ribitol phosphate) + ATP  (intracellular)
   Genes: A20_1105c or A20_1107c

Genes: A20_1192c, A20_1582c, A20_1105c, A20_1107c

Subsystem: D-Alanine metabolism